De Novo Triacylglycerol Biosynthesis TG(18:0/18:4(6Z,9Z,12Z,15Z)/24:1(15Z)) (SMP0089962, PW090982)

Organism: Rattus norvegicus
Category: Metabolic

Summary
A triglyceride (TG, triacylglycerol, TAG, or triacylglyceride) is an ester derived from glycerol and three fatty acids. Triglycerides are the main constituents of body fat in humans and other animals, as well as vegetable fat. They are also present in the blood to enable the bidirectional transference of adipose fat and blood glucose from the liver, and are a major component of human skin oils (Wikipedia). De novo biosynthesis of triglycerides is also known as the phosphatidic acid pathway, and it is mainly associated with the liver and adipose tissue. All membrane-localized enzymes are coloured dark green in the image. First, dihydroxyacetone phosphate (or glycerone phosphate) from glycolysis is used by the cytosolic enzyme glycerol-3-phosphate dehydrogenase [NAD(+)] to synthesize sn-glycerol 3-phosphate. Second, the mitochondrial outer membrane enzyme glycerol-3-phosphate acyltransferase esterifies an acyl-group to the sn-1 position of sn-glycerol 3-phosphate to form 1-acyl-sn-glycerol 3-phosphate (lysophosphatidic acid or LPA). The next three steps are localized to the endoplasmic reticulum membrane. The enzyme 1-acyl-sn-glycerol-3-phosphate acyltransferase converts LPA into phosphatidic acid (1,2-diacyl-sn-glycerol 3-phosphate) by esterifying an acyl-group to the sn-2 position of the glycerol backbone. Next, magnesium-dependent phosphatidate phosphatase catalyzes the conversion of phosphatidic acid into diacylglycerol. Last, the enzyme diacylglycerol O-acyltransferase synthesizes triacylglycerol from diacylglycerol and a fatty acyl-CoA.

Reactions and transport
1. NADH + Dihydroxyacetone phosphate + Hydrogen Ion => NAD + Glycerol 3-phosphate; enzyme: Glycerol-3-phosphate dehydrogenase [NAD(+)], cytoplasmic (Gpd1l)
2. Stearoyl-CoA + Glycerol 3-phosphate => Coenzyme A + LPA(18:0/0:0); enzyme: Glycerol-3-phosphate acyltransferase 2, mitochondrial (Gpat2)
3. Transport: LPA(18:0/0:0) [Mitochondrial Outer Membrane] => LPA(18:0/0:0) [Endoplasmic Reticulum Membrane]
4. LPA(18:0/0:0) + Stearidonoyl-CoA => Coenzyme A + PA(18:0/18:4(6Z,9Z,12Z,15Z)); enzyme: 1-acylglycerol-3-phosphate O-acyltransferase 1
5. Water + PA(18:0/18:4(6Z,9Z,12Z,15Z)) => DG(18:0/18:4(6Z,9Z,12Z,15Z)/0:0) + Phosphate; enzyme: Lipin 2
6. Nervonoyl-CoA + DG(18:0/18:4(6Z,9Z,12Z,15Z)/0:0) => Coenzyme A + TG(18:0/18:4(6Z,9Z,12Z,15Z)/24:1(15Z)); enzyme: Diacylglycerol O-acyltransferase (Dgat1)

Linked pathways
Glycolysis via Dihydroxyacetone phosphate

Proteins
Glycerol-3-phosphate dehydrogenase [NAD(+)] (Gpd1l, D3ZAP9); Glycerol-3-phosphate acyltransferase 2, mitochondrial (Gpat2, D3ZI76); 1-acylglycerol-3-phosphate O-acyltransferase 1; Lipin 2; Diacylglycerol O-acyltransferase 1 (Dgat1, Q9ERM3)

Metabolites
Coenzyme A; DG(18:0/18:4(6Z,9Z,12Z,15Z)/0:0); Dihydroxyacetone phosphate; Glycerol 3-phosphate; Hydrogen Ion; LPA(18:0/0:0); NAD; NADH; Nervonoyl-CoA; PA(18:0/18:4(6Z,9Z,12Z,15Z)); Phosphate; Stearidonoyl-CoA; Stearoyl-CoA; TG(18:0/18:4(6Z,9Z,12Z,15Z)/24:1(15Z)); Water